One subsystem of Gut microbiome atlas model msp_0065, a genome-scale metabolic model of [Ruminococcus] sp. CAG:17 / Blautia sp. 2789STDY5608880 (metagenomic species pangenome msp_0065): 13 reactions.
The model file names no subsystems; reactions are grouped by the subsystem or pathway that their identifiers have in BiGG, VMH, KEGG or MetaCyc, so a group may be only a fragment of its pathway.

1. rxn00735, EC 1.1.1.85
   NADH + CO2 + 2-Oxobutyrate <-> NAD + D-erythro-3-Methylmalate  (cytosol)

2. rxn02751
   H2O + Citraconate <-> D-erythro-3-Methylmalate  (cytosol)

3. L-Valine:pyruvate aminotransferase, EC 2.6.1.66
   Pyruvate + L-Valine <-> L-Alanine + 3-Methyl-2-oxobutanoate  (cytosol)

4. 3-Carboxy-3-hydroxy-4-methylpentanoate 3-methyl-2-oxobutanoate-lyase, EC 2.3.3.13, 4.1.3.12
   H2O + Acetyl-CoA + 3-Methyl-2-oxobutanoate -> CoA + H+ + 2-Isopropylmalate  (cytosol)

5. 2-Isopropylmalate hydro-lyase, EC 4.2.1.33
   2-Isopropylmalate <-> H2O + 2-Isopropylmaleate  (cytosol)

6. 3-Isopropylmalate hydro-lyase, EC 4.2.1.33
   3-Isopropylmalate <-> H2O + 2-Isopropylmaleate  (cytosol)

7. (R)-2-Methylmalate hydro-lyase, EC 4.2.1.35
   D-Citramalate <-> H2O + Citraconate  (cytosol)

8. 3-Isopropylmalate:NAD+ oxidoreductase, EC 1.1.1.85
   NAD + 3-Isopropylmalate <-> NADH + H+ + 2-isopropyl-3-oxosuccinate  (cytosol)

9. (R)-2,3-Dihydroxy-3-methylbutanoate:NADP+ oxidoreductase, EC 1.1.1.86
   NADPH + H+ + 2-Oxo-3-hydroxyisovalerate -> NADP + 2,3-Dihydroxy-isovalerate  (cytosol)

10. 2-aceto-2-hydroxybutanoate synthase, EC 4.1.3.18
   Pyruvate + H+ + 2-Oxobutyrate -> CO2 + 2-Aceto-2-hydroxybutanoate  (cytosol)

11. (S)-2-Aceto-2-hydroxybutanoate:NADP+ oxidoreductase (isomerizing), EC 1.1.1.86, 5.4.99.3
   2-Aceto-2-hydroxybutanoate <-> (R)-3-Hydroxy-3-methyl-2-oxopentanoate  (cytosol)

12. (R)-2,3-Dihydroxy-3-methylpentanoate:NADP+ oxidoreductase, EC 1.1.1.86
   NADPH + H+ + (R)-3-Hydroxy-3-methyl-2-oxopentanoate -> NADP + 2,3-Dihydroxy-3-methylvalerate  (cytosol)

13. (R)-2,3-Dihydroxy-3-methylpentanoate hydro-lyase, EC 4.2.1.9
   2,3-Dihydroxy-3-methylvalerate -> H2O + 3MOP  (cytosol)

Subsystem: Valine, leucine and isoleucine biosynthesis